Cardiolipin Biosynthesis CL(15:0/a-15:0/18:0/i-21:0) (SMP0222374)

Organism: Homo sapiens
Category: Metabolic

Summary
Cardiolipin (CL) is an important component of the inner mitochondrial membrane where it constitutes about 20% of the total lipid composition. It is essential for the optimal function of numerous enzymes that are involved in mitochondrial energy metabolism (Wikipedia). Cardiolipin biosynthesis occurs mainly in the mitochondria, but there also exists an alternative synthesis route for CDP-diacylglycerol that takes place in the endoplasmic reticulum. This second route may supplement this pathway. All membrane-localized enzymes are coloured dark green in the image. First, dihydroxyacetone phosphate (or glycerone phosphate) from glycolysis is used by the cytosolic enzyme glycerol-3-phosphate dehydrogenase [NAD(+)] to synthesize sn-glycerol 3-phosphate. Second, the mitochondrial outer membrane enzyme glycerol-3-phosphate acyltransferase esterifies an acyl-group to the sn-1 position of sn-glycerol 3-phosphate to form 1-acyl-sn-glycerol 3-phosphate (lysophosphatidic acid or LPA). Third, the enzyme 1-acyl-sn-glycerol-3-phosphate acyltransferase converts LPA into phosphatidic acid (PA or 1,2-diacyl-sn-glycerol 3-phosphate) by esterifying an acyl-group to the sn-2 position of the glycerol backbone. PA is then transferred to the inner mitochondrial membrane to continue cardiolipin synthesis. Fourth, magnesium-dependent phosphatidate cytidylyltransferase catalyzes the conversion of PA into CDP-diacylglycerol. Fifth, CDP-diacylglycerol--glycerol-3-phosphate 3-phosphatidyltransferase synthesizes phosphatidylglycerophosphate (PGP). Sixth, phosphatidylglycerophosphatase and protein-tyrosine phosphatase dephosphorylates PGP to form phosphatidylglycerol (PG). Last, cardiolipin synthase catalyzes the synthesis of cardiolipin by transferring a phosphatidyl group from a second CDP-diacylglycerol to PG. It requires a divalent metal cation cofactor.

Reactions among these elements
1. Dihydroxyacetone phosphate + NADH => Glycerol 3-phosphate + NAD; catalyst: Glycerol-3-phosphate dehydrogenase [NAD(+)], cytoplasmic (GPD1)
2. CDP-DG(15:0/15:0) + Glycerol 3-phosphate => PGP(15:0/15:0) + Cytidine monophosphate; catalyst: CDP-diacylglycerol--glycerol-3-phosphate 3-phosphatidyltransferase, mitochondrial

Proteins
Glycerol-3-phosphate dehydrogenase [NAD(+)], cytoplasmic (GPD1, P21695); 1-Acyl-sn-glycerol-3-phosphate acyltransferase epsilon (AGPAT5, Q9NUQ2); Phosphatidate cytidylyltransferase 2 (CDS2, O95674); CDP-diacylglycerol--glycerol-3-phosphate 3-phosphatidyltransferase, mitochondrial (PGS1, Q32NB8); Phosphatidylglycerophosphatase and protein-tyrosine phosphatase 1 (PTPMT1, Q8WUK0); Cardiolipin synthase (CRLS1, Q9UJA2); Glycerol-3-phosphate acyltransferase

Genes in the diagram
GPAM

Metabolites
CDP-DG(15:0/15:0); Coenzyme A; Cytidine monophosphate; Cytidine triphosphate; Dihydroxyacetone phosphate; Glycerol 3-phosphate; Hydrogen Ion; LysoPA(15:0/0:0); NAD; NADH; Oleoyl-CoA; PA(15:0/15:0); PG(16:0/16:0); PGP(15:0/15:0); Phosphate; Pyrophosphate; Tetradecanoyl-CoA ; Water

References
PMID 16678169, PMID 21173190, PMID 22409430, PMID 18238778, PMID 16460752, PMID 24549054, PMID 7772607, PMID 14702039, PMID 17974005